# Cardiolipin Biosynthesis CL(10:0/12:0/13:0/20:0) (SMP0176471, PW178163)

Organism: Homo sapiens
Category: Metabolic

## Summary
Cardiolipin (CL) is an important component of the inner mitochondrial membrane where it constitutes about 20% of the total lipid composition. It is essential for the optimal function of numerous enzymes that are involved in mitochondrial energy metabolism (Wikipedia). Cardiolipin biosynthesis occurs mainly in the mitochondria, but there also exists an alternative synthesis route for CDP-diacylglycerol that takes place in the endoplasmic reticulum. This second route may supplement this pathway. All membrane-localized enzymes are coloured dark green in the image. First, dihydroxyacetone phosphate (or glycerone phosphate) from glycolysis is used by the cytosolic enzyme glycerol-3-phosphate dehydrogenase [NAD(+)] to synthesize sn-glycerol 3-phosphate. Second, the mitochondrial outer membrane enzyme glycerol-3-phosphate acyltransferase esterifies an acyl-group to the sn-1 position of sn-glycerol 3-phosphate to form 1-acyl-sn-glycerol 3-phosphate (lysophosphatidic acid or LPA). Third, the enzyme 1-acyl-sn-glycerol-3-phosphate acyltransferase converts LPA into phosphatidic acid (PA or 1,2-diacyl-sn-glycerol 3-phosphate) by esterifying an acyl-group to the sn-2 position of the glycerol backbone. PA is then transferred to the inner mitochondrial membrane to continue cardiolipin synthesis. Fourth, magnesium-dependent phosphatidate cytidylyltransferase catalyzes the conversion of PA into CDP-diacylglycerol. Fifth, CDP-diacylglycerol--glycerol-3-phosphate 3-phosphatidyltransferase synthesizes phosphatidylglycerophosphate (PGP). Sixth, phosphatidylglycerophosphatase and protein-tyrosine phosphatase dephosphorylates PGP to form phosphatidylglycerol (PG). Last, cardiolipin synthase catalyzes the synthesis of cardiolipin by transferring a phosphatidyl group from a second CDP-diacylglycerol to PG. It requires a divalent metal cation cofactor.

## Reactions among these elements
1. Dihydroxyacetone phosphate + NADH => Glycerol 3-phosphate + NAD; catalysed by Glycerol-3-phosphate dehydrogenase [NAD(+)], cytoplasmic (GPD1)
2. Decanoyl-CoA + Glycerol 3-phosphate => Coenzyme A + LysoPA(10:0/0:0); catalysed by Glycerol-3-phosphate acyltransferase (GPAM), glycerol-3-phosphate acyltransferase
3. LysoPA(10:0/0:0) + Lauroyl-CoA => Coenzyme A + PA(10:0/12:0); catalysed by 1-Acyl-sn-glycerol-3-phosphate acyltransferase epsilon

## Proteins
Glycerol-3-phosphate dehydrogenase [NAD(+)], cytoplasmic (GPD1, P21695); 1-Acyl-sn-glycerol-3-phosphate acyltransferase epsilon (AGPAT5, Q9NUQ2); Phosphatidate cytidylyltransferase 2 (CDS2, O95674); CDP-diacylglycerol--glycerol-3-phosphate 3-phosphatidyltransferase, mitochondrial (PGS1, Q32NB8); Phosphatidylglycerophosphatase and protein-tyrosine phosphatase 1 (PTPMT1, Q8WUK0); Cardiolipin synthase (CRLS1, Q9UJA2); Glycerol-3-phosphate acyltransferase

## Genes in the diagram
GPAM

## Metabolites
CDP-DG(10:0/12:0); Coenzyme A; Cytidine monophosphate; Cytidine triphosphate; Decanoyl-CoA; Dihydroxyacetone phosphate; Glycerol 3-phosphate; Hydrogen Ion; Lauroyl-CoA; LysoPA(10:0/0:0); NAD; NADH; PA(10:0/12:0); PG(16:0/16:0); PGP(10:0/12:0); Phosphate; Pyrophosphate; Water

## References
PMID 16678169, PMID 21173190, PMID 22409430, PMID 18238778, PMID 24549054, PMID 7772607, PMID 14702039, PMID 17974005